One subsystem of Lactobacillus parabuchneri strain IPLA 11117 (Tjmoutinho/Lactobacillus), a genome-scale metabolic model of Lentilactobacillus parabuchneri: 18 reactions and 4 genes.
The model file names no subsystems; reactions are grouped by the subsystem or pathway that their identifiers have in BiGG, VMH, KEGG or MetaCyc, so a group may be only a fragment of its pathway.

reaction | equation | compartment | EC | gene rule | PMID
Dodecanoyl-[acyl-carrier protein]:malonyl-CoA C-acyltransferase(decarboxylating, oxoacyl- and enoyl-reducing) | NADH + 2 H+ + (2E)-Dodecenoyl-[acp] → NAD + Dodecanoyl-ACP | cytosol | 1.3.1.9, 2.3.1.86 | 152331_._15_._peg_._1374 | -
dodecanoyl-[acyl-carrier-protein]:malonyl-[acyl-carrier-protein] C-acyltransferase (decarboxylating) | Dodecanoyl-ACP + Malonyl-acyl-carrierprotein- → CO2 + 3-oxotetradecanoyl-acp + ACP | cytosol | 2.3.1.179, 2.3.1.180, 2.3.1.41 | 152331_._15_._peg_._1364 and 152331_._15_._peg_._1368 | -
[Acyl-carrier-protein] acetyltransferase | CoA + H+ + hexadecanoyl-acp ⇌ Palmitoyl-CoA + ACP | cytosol | - | 152331_._15_._peg_._1366 | -
Malonyl-CoA:[acyl-carrier-protein] S-malonyltransferase | H+ + Malonyl-CoA + ACP ⇌ CoA + Malonyl-acyl-carrierprotein- | cytosol | 2.3.1.39, 2.3.1.85, 2.3.1.86 | 152331_._15_._peg_._1366 | -
butyryl-[acyl-carrier protein]:malonyl-[acyl-carrier-protein] C-acyltransferase (decarboxylating) | Butyryl-ACP + Malonyl-acyl-carrierprotein- → CO2 + 3-Oxohexanoyl-[acp] + ACP | cytosol | 2.3.1.179, 2.3.1.180, 2.3.1.41 | 152331_._15_._peg_._1364 and 152331_._15_._peg_._1368 | -
acetyl-CoA:[acyl-carrier-protein] S-acetyltransferase | Acetyl-CoA + ACP ⇌ CoA + Acetyl-ACP | cytosol | 2.3.1.179, 2.3.1.180, 2.3.1.38 | 152331_._15_._peg_._1364 and 152331_._15_._peg_._1368 | -
Acyl-[acyl-carrier-protein]:malonyl-[acyl-carrier-protein] C-acyltransferase (decarboxylating) | Malonyl-acyl-carrierprotein- + Acetyl-ACP → CO2 + Acetoacetyl-ACP + ACP | cytosol | 2.3.1.179, 2.3.1.180, 2.3.1.41 | 152331_._15_._peg_._1364 and 152331_._15_._peg_._1368 | -
hexanoyl-[acyl-carrier protein]:malonyl-[acyl-carrier-protein] C-acyltransferase (decarboxylating) | H+ + Hexanoyl-ACP + Malonyl-acyl-carrierprotein- → CO2 + 3-oxooctanoyl-acp + ACP | cytosol | 2.3.1.179, 2.3.1.180, 2.3.1.41 | 152331_._15_._peg_._1364 and 152331_._15_._peg_._1368 | -
Decanoyl-[acyl-carrier protein]:malonyl-[acyl-carrier-protein] C-acyltransferase (decarboxylating) | Decanoyl-ACP + Malonyl-acyl-carrierprotein- → CO2 + 3-oxododecanoyl-acp + ACP | cytosol | 2.3.1.179, 2.3.1.180, 2.3.1.41 | 152331_._15_._peg_._1364 and 152331_._15_._peg_._1368 | -
Tetradecanoyl-[acyl-carrier protein]:malonyl-[acyl-carrier-protein] C-acyltransferase (decarboxylating) | Myristoyl-ACP + Malonyl-acyl-carrierprotein- → CO2 + 3-oxohexadecanoyl-acp + ACP | cytosol | 2.3.1.179, 2.3.1.180, 2.3.1.41 | 152331_._15_._peg_._1364 and 152331_._15_._peg_._1368 | -
Octanoyl-[acyl-carrier protein]:malonyl-[acyl-carrier-protein] C-acyltransferase (decarboxylating) | Octanoyl-ACP + Malonyl-acyl-carrierprotein- → CO2 + 3-oxodecanoyl-acp + ACP | cytosol | 2.3.1.179, 2.3.1.180, 2.3.1.41 | 152331_._15_._peg_._1364 and 152331_._15_._peg_._1368 | -
Decanoyl-[acyl-carrier protein]:malonyl-CoA C-acyltransferase(decarboxylating, oxoacyl- and enoyl-reducing) | NADH + 2 H+ + (2E)-Decenoyl-[acp] → NAD + Decanoyl-ACP | cytosol | 1.3.1.9, 2.3.1.86 | 152331_._15_._peg_._1374 | -
Butyryl-[acyl-carrier protein]:malonyl-CoA C-acyltransferase(decarboxylating, oxoacyl- and enoyl-reducing) | NADH + 2 H+ + But-2-enoyl-[acyl-carrier protein] → NAD + Butyryl-ACP | cytosol | 1.3.1.9, 2.3.1.86 | 152331_._15_._peg_._1374 | -
rxn07579 | NADH + H+ + (2E)-Octadecenoyl-[acp] ⇌ NAD + Stearoyl-[acyl-carrier protein] | cytosol | 1.3.1.-, 1.3.1.9 | 152331_._15_._peg_._1374 | -
Octanoyl-[acyl-carrier protein]:malonyl-CoA C-acyltransferase(decarboxylating, oxoacyl- and enoyl-reducing) | NADH + H+ + (2E)-Octenoyl-[acp] → NAD + Octanoyl-ACP | cytosol | 1.3.1.9, 2.3.1.86 | 152331_._15_._peg_._1374 | -
Hexadecanoyl-[acyl-carrier protein]:malonyl-CoA C-acyltransferase(decarboxylating, oxoacyl- and enoyl-reducing) | NADH + H+ + (2E)-Hexadecenoyl-[acp] → NAD + hexadecanoyl-acp | cytosol | 1.3.1.9, 2.3.1.86 | 152331_._15_._peg_._1374 | -
Tetradecanoyl-[acyl-carrier protein]:malonyl-CoA C-acyltransferase(decarboxylating, oxoacyl- and enoyl-reducing) | NADH + 2 H+ + (2E)-Tetradecenoyl-[acp] → NAD + Myristoyl-ACP | cytosol | 1.3.1.9, 2.3.1.86 | 152331_._15_._peg_._1374 | -
Hexanoyl-[acyl-carrier protein]:malonyl-CoA C-acyltransferase(decarboxylating, oxoacyl- and enoyl-reducing) | NADH + H+ + (2E)-Hexenoyl-[acp] → NAD + Hexanoyl-ACP | cytosol | 1.3.1.9, 2.3.1.86 | 152331_._15_._peg_._1374 | -

Subsystem: Fatty acid biosynthesis